CoA synthesis in Escherichia coli KTE49
Subsystem of AGORA2 Escherichia coli KTE49, a genome-scale metabolic model of Escherichia coli KTE49, version 2.01. It holds 13 reactions and 11 genes.

reaction | equation | compartment | EC | gene rule | PMID
ATP:Pantothenate 4-Phosphotransferase | ATP + pantetheine <-> ADP + H+ + Pantetheine 4-phosphate | cytosol | 2.7.1.33 | 1182656.3.5129_7.peg | -
Phosphopantetheine Adenylyltransferase (Ec 2.7.7.3) | ATP + H+ + Pantetheine 4-phosphate -> Dephospho-CoA + Diphosphate | cytosol | - | 1182656.3.4727_15.peg | -
Dephospho Coenzyme A Kinase | ATP + Dephospho-CoA -> ADP + CoA + H+ | cytosol | 2.7.1.24 | 1182656.3.811_12.peg | -
2 dehydropantoate formaldehyde lyase 3 methyl 2 oxobutanoate forming | 2-Dehydropantoate <-> 3-methyl-2-oxobutanoate + formaldehyde | cytosol | - | A1S7_RS00040 | -
3-methyl-2-oxobutanoate hydroxymethyltransferase | 3-methyl-2-oxobutanoate + H2O + 5,10-Methylenetetrahydrofolate -> 2-Dehydropantoate + 5,6,7,8-Tetrahydrofolate | cytosol | 2.1.2.11 | 1182656.3.847.peg | -
2-dehydropantoate 2-reductase | 2-Dehydropantoate + H+ + NADPH -> NADP+ + (R)-Pantoate | cytosol | 1.1.1.169 | 1182656.3.1135.peg | -
pantothenate synthase | beta-alanine + ATP + (R)-Pantoate -> AMP + H+ + (R)-Pantothenate + Diphosphate | cytosol | 6.3.2.1 | 1182656.3.846.peg | -
Pantothenate Kinase | ATP + (R)-Pantothenate -> D-4-Phosphopantothenate + ADP + H+ | cytosol | 2.7.1.33 | 1182656.3.5129_7.peg | -
Phosphopantothenate-Cysteine Ligase | D-4-Phosphopantothenate + ATP + L-cysteine -> N-((R)-4-Phosphopantothenoyl)-L-cysteine + AMP + H+ + Diphosphate | cytosol | 6.3.2.-, 6.3.2.5 | A1S7_RS02145 | -
Phosphopantothenoylcysteine Decarboxylase | N-((R)-4-Phosphopantothenoyl)-L-cysteine + H+ -> CO2 + Pantetheine 4-phosphate | cytosol | 4.1.1.36 | 1182656.3.4732.peg | -
(R)-4-Phosphopantothenate:L-Cysteine Ligase Ec:6.3.2.5 | D-4-Phosphopantothenate + CTP + L-cysteine -> N-((R)-4-Phosphopantothenoyl)-L-cysteine + CMP + H+ + Diphosphate | cytosol | 6.3.2.5 | 1182656.3.4732.peg | -
acyl-carrier protein synthase | apoprotein + CoA -> acyl carrier protein + H+ + adenosine 3,5-bismonophosphate(4-) | cytosol | 2.7.8.7 | A1S7_RS07745 | -
[acyl-carrier-protein] phosphodiesterase | acyl carrier protein + H2O -> apoprotein + H+ + Pantetheine 4-phosphate | cytosol | 3.1.4.14 | A1S7_RS19225 | -